Lactobacillus taiwanensis strain 609u (Tjmoutinho/Lactobacillus): Pentose phosphate pathway
Organism: Lactobacillus taiwanensis
13 reactions and 13 genes.
The model file names no subsystems; reactions are grouped by the subsystem or pathway that their identifiers have in BiGG, VMH, KEGG or MetaCyc, so a group may be only a fragment of its pathway.

- ATP + D-Ribose <=> ADP + H+ + ribose-5-phosphate in the cytosol. ATP:D-ribose 5-phosphotransferase (EC 2.7.1.15), encoded by 508451_._3_._peg_._1678.
- ATP + ribose-5-phosphate <=> AMP + H+ + PRPP in the cytosol. ATP:D-ribose-5-phosphate diphosphotransferase (EC 2.7.6.1), encoded by 508451_._3_._peg_._1133 or 508451_._3_._peg_._847.
- Ribose 1-phosphate <=> ribose-5-phosphate in the cytosol. D-Ribose 1,5-phosphomutase (EC 5.4.2.2, 5.4.2.7), encoded by 508451_._3_._peg_._1128.
- ATP + 2-keto-3-deoxygluconate <=> ADP + H+ + 2-Keto-3-deoxy-6-phosphogluconate in the cytosol. ATP:2-dehydro-3-deoxy-D-gluconate 6-phosphotransferase (EC 2.7.1.178, 2.7.1.45), encoded by 508451_._3_._peg_._481.
- ATP + Glycerate <=> ADP + H+ + 2-Phospho-D-glycerate in the cytosol. ATP:(R)-glycerate 2-phosphotransferase (EC 2.7.1.-, 2.7.1.165, 2.7.1.31), encoded by 508451_._3_._peg_._2275.
- ADP + H+ + deoxyribose-5-phosphate <=> ATP + Thyminose in the cytosol. Deoxyribokinase (EC 2.7.1.15), encoded by 508451_._3_._peg_._1678.
- ATP + GLCN <=> ADP + H+ + 6-Phospho-D-gluconate in the cytosol. ATP:D-Gluconate 6-phosphotransferase (EC 2.7.1.12), encoded by 508451_._3_._peg_._1940 or 508451_._3_._peg_._1940.
- NADP + 6-Phospho-D-gluconate => NADPH + CO2 + D-Ribulose5-phosphate in the cytosol. 6-Phospho-D-gluconate:NADP+ 2-oxidoreductase (decarboxylating) (EC 1.1.1.351, 1.1.1.44), encoded by 508451_._3_._peg_._727.
- D-Ribulose5-phosphate <=> D-Xylulose5-phosphate in the cytosol. D-Ribulose-5-phosphate 3-epimerase (EC 5.1.3.1), encoded by 508451_._3_._peg_._2246 or 508451_._3_._peg_._522.
- Phosphate + D-Xylulose5-phosphate => H2O + Glyceraldehyde3-phosphate + Acetylphosphate in the cytosol. D-Xylulose 5-phosphate D-glyceraldehyde-3-phosphate-lyase (adding phosphate; acetyl-phosphate-forming) (EC 4.1.2.22, 4.1.2.9), encoded by 508451_._3_._peg_._1686.
- D-Ribulose5-phosphate => ribose-5-phosphate in the cytosol. D-ribose-5-phosphate aldose-ketose-isomerase (EC 5.3.1.6), no gene assigned.
- NADP + beta-D-Glucose 6-phosphate <=> NADPH + H+ + 6-phospho-D-glucono-1-5-lactone in the cytosol. beta-D-Glucose-6-phosphate:NADP+ 1-oxoreductase (EC 1.1.1.49), encoded by 508451_._3_._peg_._1872.
- H2O + 6-phospho-D-glucono-1-5-lactone => H+ + 6-Phospho-D-gluconate in the cytosol. 6-Phospho-D-glucono-1,5-lactone lactonohydrolase (EC 3.1.1.31), encoded by 508451_._3_._peg_._217.